Methane metabolism - Halomonas sp. DN3
KEGG pathway hadn00680
Organism: Halomonas sp. DN3 (Prokaryotes > Bacteria > other Gammaproteobacteria > Halomonas)
Genes are placed on KEGG's reference pathway by orthology. The organism may not use every step.
Only part of this genome's gene assignments is listed here.
Class: Metabolism > Energy metabolism

Serine biosynthesis, glycerate-3P => serine (module M00020, partly present)
1. 3-Phospho-D-glycerate => 3-Phosphonooxypyruvate. Reaction R01513.
2. 3-Phosphonooxypyruvate => O-Phospho-L-serine. O-Phospho-L-serine + 2-Oxoglutarate <=> 3-Phosphonooxypyruvate + L-Glutamate (R04173, EC 2.6.1.52). Catalysed by phosphoserine aminotransferase: serC (NKF27_09015).
3. O-Phospho-L-serine => L-Serine. O-Phospho-L-serine + H2O <=> L-Serine + Orthophosphate (R00582, EC 3.1.3.3). Catalysed by phosphoserine phosphatase: serB (NKF27_04845).

Formaldehyde assimilation, ribulose monophosphate pathway (module M00345, partly present)
1. D-Ribulose 5-phosphate + Formaldehyde => D-arabino-Hex-3-ulose 6-phosphate. Reaction R05338.
2. D-arabino-Hex-3-ulose 6-phosphate => D-Fructose 6-phosphate. Reaction R05339.
3. D-Fructose 6-phosphate => D-Fructose 1,6-bisphosphate. ATP + D-Fructose 6-phosphate <=> ADP + D-Fructose 1,6-bisphosphate (R00756, EC 2.7.1.11). Catalysed by ATP-dependent phosphofructokinase / diphosphate-dependent phosphofructokinase: NKF27_12395.
4. D-Fructose 1,6-bisphosphate <=> D-Glyceraldehyde 3-phosphate. D-Fructose 1,6-bisphosphate <=> Glycerone phosphate + D-Glyceraldehyde 3-phosphate (R01068, EC 4.1.2.13). Catalysed by fructose-bisphosphate aldolase, class II: fba (NKF27_01315).

Further reactions
  Glycine => L-Serine. 5,10-Methylenetetrahydrofolate + Glycine + H2O <=> Tetrahydrofolate + L-Serine (R00945, EC 2.1.2.1). Catalysed by glycine hydroxymethyltransferase: NKF27_04065.
  2-Phospho-D-glycerate <=> Phosphoenolpyruvate. 2-Phospho-D-glycerate <=> Phosphoenolpyruvate + H2O (R00658, EC 4.2.1.11). Catalysed by enolase 1/2/3: eno (NKF27_16885).
  Phosphoenolpyruvate => Oxaloacetate. Orthophosphate + Oxaloacetate <=> H2O + Phosphoenolpyruvate + CO2 (R00345, EC 4.1.1.31). Catalysed by phosphoenolpyruvate carboxylase: ppc (NKF27_08240).
  Acetyl phosphate <=> Acetyl-CoA. Acetyl-CoA + Orthophosphate <=> CoA + Acetyl phosphate (R00230, EC 2.3.1.8). Catalysed by phosphate acetyltransferase: pta (NKF27_05760); phosphate acetyltransferase: pta (NKF27_05890).
  Acetate <=> Acetyl-CoA. ATP + Acetate + CoA <=> AMP + Diphosphate + Acetyl-CoA (R00235, EC 6.2.1.1). Catalysed by acetyl-CoA synthetase: NKF27_07520.
  L-Serine => 5,10-Methylenetetrahydromethanopterin. L-Serine + 5,6,7,8-Tetrahydromethanopterin <=> 5,10-Methylenetetrahydromethanopterin + Glycine + H2O (R09099, EC 2.1.2.1). Catalysed by glycine hydroxymethyltransferase: NKF27_04065.
  2-Phospho-D-glycerate <=> 3-Phospho-D-glycerate (R01518, EC 5.4.2.12). Catalysed by 2,3-bisphosphoglycerate-independent phosphoglycerate mutase: gpmI (NKF27_00190).
  Formate => CO2. Formate + NAD+ <=> H+ + CO2 + NADH (R00519, EC 1.17.1.9). Catalysed by formate dehydrogenase major subunit: NKF27_10330; formate dehydrogenase iron-sulfur subunit: fdh3B (NKF27_10335).
  S-Formylglutathione => Formate. S-Formylglutathione + H2O <=> Formate + Glutathione (R00527, EC 3.1.2.12). Catalysed by S-formylglutathione hydrolase: fghA (NKF27_03980).
